# Porphyrin metabolism - Pseudomonas putida W619
KEGG pathway ppw00860
Organism: Pseudomonas putida W619 (Prokaryotes > Bacteria > other Gammaproteobacteria > Pseudomonas)
Derived from the reference map by orthology, which does not show that the pathway is active here.
Class: Metabolism > Metabolism of cofactors and vitamins

Porphyrins are a group of chemical compounds with the backbone ring structure consisting of four linked pyrrole units. Metal complexes of porphyrins, as well as those of corrinoids with the one-carbon shorter ring structure, play important biological roles. They include iron-containing heme, magnesium-containing chlorophyll, nickel-containing coenzyme F430 and cobalt-containing cobamide (such as vitamin B12 coenzyme) as shown in this map.

Heme biosynthesis, plants and bacteria, glutamate => heme (module M00121, complete in this genome):
Step 1: L-Glutamate => L-Glutamyl-tRNA(Glu). tRNA(Glu) + L-Glutamate + ATP <=> L-Glutamyl-tRNA(Glu) + Diphosphate + AMP (R05578, EC 6.1.1.17). Catalysed by glutamyl-tRNA synthetase: PputW619_1540.
Step 2: L-Glutamyl-tRNA(Glu) => (S)-4-Amino-5-oxopentanoate. L-Glutamyl-tRNA(Glu) + NADPH + H+ <=> (S)-4-Amino-5-oxopentanoate + tRNA(Glu) + NADP+ (R04109, EC 1.2.1.70). Catalysed by glutamyl-tRNA reductase: PputW619_4457.
Step 3: (S)-4-Amino-5-oxopentanoate => 5-Aminolevulinate. 5-Aminolevulinate <=> (S)-4-Amino-5-oxopentanoate (R02272, EC 5.4.3.8). Catalysed by glutamate-1-semialdehyde 2,1-aminomutase: PputW619_0636.
Step 4: 5-Aminolevulinate => Porphobilinogen. 2 5-Aminolevulinate <=> Porphobilinogen + 2 H2O (R00036, EC 4.2.1.24). Catalysed by porphobilinogen synthase: PputW619_2111.
Step 5: Porphobilinogen => Hydroxymethylbilane. 4 Porphobilinogen + H2O <=> Hydroxymethylbilane + 4 Ammonia (R00084, EC 2.5.1.61). Catalysed by hydroxymethylbilane synthase: PputW619_0256.
Step 6: Hydroxymethylbilane => Uroporphyrinogen III. Hydroxymethylbilane <=> Uroporphyrinogen III + H2O (R03165, EC 4.2.1.75). Catalysed by uroporphyrinogen-III synthase: PputW619_0257.
Step 7: Uroporphyrinogen III => Coproporphyrinogen III. Uroporphyrinogen III <=> Coproporphyrinogen III + 4 CO2 (R03197, EC 4.1.1.37). Catalysed by uroporphyrinogen decarboxylase: PputW619_0392.
Step 8: Coproporphyrinogen III => Protoporphyrinogen IX. Coproporphyrinogen III + Oxygen <=> Protoporphyrinogen IX + 2 CO2 + 2 H2O (R03220, EC 1.3.3.3). Catalysed by coproporphyrinogen III oxidase: PputW619_0092. Alternatively: Coproporphyrinogen III + 2 S-Adenosyl-L-methionine <=> Protoporphyrinogen IX + 2 CO2 + 2 L-Methionine + 2 5'-Deoxyadenosine (R06895, EC 1.3.98.3). Catalysed by oxygen-independent coproporphyrinogen III oxidase: PputW619_3582.
Step 9: Protoporphyrinogen IX => Protoporphyrin. Protoporphyrinogen IX + 3 Acceptor <=> Protoporphyrin + 3 Reduced acceptor (R12605, EC 1.3.99.-). Catalysed by protoporphyrinogen IX oxidase: PputW619_4772.
Step 10: Protoporphyrin => Heme. Protoporphyrin + Fe2+ <=> Heme + 2 H+ (R00310, EC 4.98.1.1). Catalysed by protoporphyrin/coproporphyrin ferrochelatase: PputW619_4445.

Cobalamin biosynthesis, cobyrinate a,c-diamide => cobalamin (module M00122, complete in this genome):
Step 1: Cob(II)yrinate a,c diamide => Adenosyl cobyrinate a,c diamide. 2 ATP + 2 Cob(II)yrinate a,c diamide + [Reduced NADPH---hemoprotein reductase] <=> 2 Triphosphate + 2 Adenosyl cobyrinate a,c diamide + [Oxidized NADPH---hemoprotein reductase] (R12184, EC 2.5.1.17). Catalysed by cob(I)alamin adenosyltransferase: PputW619_0956; cob(I)alamin adenosyltransferase: PputW619_1231.
Step 2: Adenosyl cobyrinate a,c diamide => Adenosyl cobyrinate hexaamide. Adenosyl cobyrinate a,c diamide + 4 L-Glutamine + 4 ATP + 4 H2O <=> Adenosyl cobyrinate hexaamide + 4 L-Glutamate + 4 Orthophosphate + 4 ADP (R05225, EC 6.3.5.10). Catalysed by adenosylcobyric acid synthase: PputW619_1236.
Step 3: Adenosyl cobyrinate hexaamide => Adenosyl cobinamide. ATP + Adenosyl cobyrinate hexaamide + (R)-1-Aminopropan-2-ol <=> ADP + Orthophosphate + Adenosyl cobinamide (R07302, EC 6.3.1.10). Catalysed by cobalamin biosynthesis protein CobC: PputW619_1235; adenosylcobinamide-phosphate synthase: PputW619_1234.
Step 4: Adenosyl cobinamide => Adenosyl cobinamide phosphate. Adenosyl cobinamide + ATP <=> Adenosyl cobinamide phosphate + ADP (R05221, EC 2.7.1.156). Catalysed by adenosylcobinamide kinase / adenosylcobinamide-phosphate guanylyltransferase: PputW619_1237. Alternatively: Adenosyl cobinamide + GTP <=> Adenosyl cobinamide phosphate + GDP (R06558, EC 2.7.1.156). Catalysed by adenosylcobinamide kinase / adenosylcobinamide-phosphate guanylyltransferase: PputW619_1237.
Alternative to steps 3-4: Adenosyl cobyrinate hexaamide => Adenosyl cobinamide phosphate. Adenosyl cobyrinate hexaamide + D-1-Aminopropan-2-ol O-phosphate + ATP <=> Adenosyl cobinamide phosphate + ADP + Orthophosphate (R06529, EC 6.3.1.10). Catalysed by cobalamin biosynthesis protein CobC: PputW619_1235; adenosylcobinamide-phosphate synthase: PputW619_1234.
Step 5: Adenosyl cobinamide phosphate => Adenosine-GDP-cobinamide. Adenosyl cobinamide phosphate + GTP <=> Adenosine-GDP-cobinamide + Diphosphate (R05222, EC 2.7.7.62). Catalysed by adenosylcobinamide kinase / adenosylcobinamide-phosphate guanylyltransferase: PputW619_1237.
Step 6: New starting compound: Dimethylbenzimidazole => N1-(5-Phospho-alpha-D-ribosyl)-5,6-dimethylbenzimidazole. Nicotinate D-ribonucleotide + Dimethylbenzimidazole <=> Nicotinate + N1-(5-Phospho-alpha-D-ribosyl)-5,6-dimethylbenzimidazole + H+ (R04148, EC 2.4.2.21). Catalysed by nicotinate-nucleotide--dimethylbenzimidazole phosphoribosyltransferase: PputW619_1238.
Step 7: N1-(5-Phospho-alpha-D-ribosyl)-5,6-dimethylbenzimidazole => alpha-Ribazole. N1-(5-Phospho-alpha-D-ribosyl)-5,6-dimethylbenzimidazole + H2O <=> alpha-Ribazole + Orthophosphate (R04594, EC 3.1.3.73). Catalysed by alpha-ribazole phosphatase: PputW619_1239.
Step 8: Adenosine-GDP-cobinamide + alpha-Ribazole => Cobamide coenzyme. Cobamide coenzyme + GMP <=> Adenosine-GDP-cobinamide + alpha-Ribazole (R05223, EC 2.7.8.26). Catalysed by adenosylcobinamide-GDP ribazoletransferase: PputW619_1240.

Siroheme biosynthesis, glutamyl-tRNA => siroheme (module M00846, complete in this genome):
Step 1: L-Glutamyl-tRNA(Glu) => (S)-4-Amino-5-oxopentanoate. Reaction R04109 (PputW619_4457), as in step 2 of module M00121.
Step 2: (S)-4-Amino-5-oxopentanoate => 5-Aminolevulinate. Reaction R02272 (PputW619_0636), as in step 3 of module M00121.
Step 3: 5-Aminolevulinate => Porphobilinogen. Reaction R00036 (PputW619_2111), as in step 4 of module M00121.
Step 4: Porphobilinogen => Hydroxymethylbilane. Reaction R00084 (PputW619_0256), as in step 5 of module M00121.
Step 5: Hydroxymethylbilane => Uroporphyrinogen III. Reaction R03165 (PputW619_0257), as in step 6 of module M00121.
Step 6: Uroporphyrinogen III => Precorrin 2. 2 S-Adenosyl-L-methionine + Uroporphyrinogen III <=> 2 S-Adenosyl-L-homocysteine + Precorrin 2 (R03194, EC 2.1.1.107). Catalysed by uroporphyrin-III C-methyltransferase / precorrin-2 dehydrogenase / sirohydrochlorin ferrochelatase: PputW619_3403; uroporphyrin-III C-methyltransferase: PputW619_1608; uroporphyrin-III C-methyltransferase: PputW619_0258.
Step 7: Precorrin 2 => Sirohydrochlorin. Precorrin 2 + NAD+ <=> Sirohydrochlorin + NADH + H+ (R03947, EC 1.3.1.76). Catalysed by uroporphyrin-III C-methyltransferase / precorrin-2 dehydrogenase / sirohydrochlorin ferrochelatase: PputW619_3403.
Step 8: Sirohydrochlorin => Siroheme. Siroheme + 2 H+ <=> Fe2+ + Sirohydrochlorin (R02864, EC 4.99.1.4). Catalysed by uroporphyrin-III C-methyltransferase / precorrin-2 dehydrogenase / sirohydrochlorin ferrochelatase: PputW619_3403.

Cobalamin biosynthesis, anaerobic, uroporphyrinogen III => sirohydrochlorin => cobyrinate a,c-diamide (module M00924, partly present):
Step 1: Uroporphyrinogen III => Precorrin 2. Reaction R03194 (PputW619_3403, PputW619_1608, PputW619_0258), as in step 6 of module M00846.
Step 2: Precorrin 2 => Sirohydrochlorin. Reaction R03947 (PputW619_3403), as in step 7 of module M00846.
Step 3: Sirohydrochlorin => Cobalt-sirohydrochlorin. Reaction R05807. No gene is listed for this step.
Step 4: Cobalt-sirohydrochlorin => Cobalt-factor III. Cobalt-sirohydrochlorin + S-Adenosyl-L-methionine <=> Cobalt-factor III + S-Adenosyl-L-homocysteine (R05808, EC 2.1.1.151). Catalysed by precorrin-2/cobalt-factor-2 C20-methyltransferase: PputW619_4617.
Step 5: Cobalt-factor III => Cobalt-precorrin 4. S-Adenosyl-L-methionine + Cobalt-factor III + Reduced acceptor <=> S-Adenosyl-L-homocysteine + Cobalt-precorrin 4 + Acceptor (R11580, EC 2.1.1.272). Catalysed by cobalt-precorrin 5A hydrolase / cobalt-factor III methyltransferase / precorrin-3B C17-methyltransferase: PputW619_4616.
Step 6: Cobalt-precorrin 4 => Cobalt-precorrin 5A. Cobalt-precorrin 4 + S-Adenosyl-L-methionine <=> Cobalt-precorrin 5A + S-Adenosyl-L-homocysteine (R05810, EC 2.1.1.271). Catalysed by precorrin-4/cobalt-precorrin-4 C11-methyltransferase: PputW619_2779.
Step 7: Cobalt-precorrin 5A => Cobalt-precorrin 5B. Cobalt-precorrin 5A + H2O <=> Cobalt-precorrin 5B + Acetaldehyde (R07772, EC 3.7.1.12). Catalysed by cobalt-precorrin 5A hydrolase: PputW619_2778; cobalt-precorrin 5A hydrolase / cobalt-factor III methyltransferase / precorrin-3B C17-methyltransferase: PputW619_4616.
Step 8: Cobalt-precorrin 5B => Cobalt-precorrin 6. Cobalt-precorrin 5B + S-Adenosyl-L-methionine <=> Cobalt-precorrin 6 + S-Adenosyl-L-homocysteine (R07773, EC 2.1.1.195). Catalysed by cobalt-precorrin-5B (C1)-methyltransferase: PputW619_4621.
Step 9: Cobalt-precorrin 6 => Cobalt-dihydro-precorrin 6. Cobalt-precorrin 6 + NADH + H+ <=> Cobalt-dihydro-precorrin 6 + NAD+ (R05812, EC 1.3.1.106). Catalysed by precorrin-6A/cobalt-precorrin-6A reductase: PputW619_4622.
Step 10: Cobalt-dihydro-precorrin 6 => Cobalt-precorrin 7. Cobalt-dihydro-precorrin 6 + S-Adenosyl-L-methionine <=> Cobalt-precorrin 7 + S-Adenosyl-L-homocysteine + CO2 (R07774, EC 2.1.1.196). Catalysed by precorrin-6B C5,15-methyltransferase / cobalt-precorrin-6B C5,C15-methyltransferase: PputW619_4620.
Step 11: Cobalt-precorrin 7 => Cobalt-precorrin 8. Cobalt-precorrin 7 + S-Adenosyl-L-methionine <=> Cobalt-precorrin 8 + S-Adenosyl-L-homocysteine (R07775, EC 2.1.1.289). Catalysed by precorrin-6B C5,15-methyltransferase / cobalt-precorrin-6B C5,C15-methyltransferase: PputW619_4620.
Step 12: Cobalt-precorrin 8 <=> Cobyrinate (R05814, EC 5.4.99.60). Catalysed by precorrin-8X/cobalt-precorrin-8 methylmutase: PputW619_4618.
Step 13: Cobyrinate => Cob(II)yrinate a,c diamide. Cobyrinate + 2 L-Glutamine + 2 ATP + 2 H2O <=> Cob(II)yrinate a,c diamide + 2 L-Glutamate + 2 ADP + 2 Orthophosphate (R05815, EC 6.3.5.11). Catalysed by cobyrinic acid a,c-diamide synthase: PputW619_1232.

Cobalamin biosynthesis, aerobic, uroporphyrinogen III => precorrin 2 => cobyrinate a,c-diamide (module M00925, partly present):
Step 1: Uroporphyrinogen III => Precorrin 2. Reaction R03194 (PputW619_3403, PputW619_1608, PputW619_0258), as in step 6 of module M00846.
Step 2: Precorrin 2 => Precorrin 3A. S-Adenosyl-L-methionine + Precorrin 2 <=> S-Adenosyl-L-homocysteine + Precorrin 3A + H+ (R03948, EC 2.1.1.130). Catalysed by precorrin-2/cobalt-factor-2 C20-methyltransferase: PputW619_4617.
Step 3: Precorrin 3A => Precorrin 3B. Precorrin 3A + Oxygen + NADH + H+ <=> Precorrin 3B + NAD+ + H2O (R05217, EC 1.14.13.83). Catalysed by precorrin-3B synthase: PputW619_4619.
Step 4: Precorrin 3B => Precorrin 4. S-Adenosyl-L-methionine + Precorrin 3B <=> S-Adenosyl-L-homocysteine + Precorrin 4 (R05180, EC 2.1.1.131). Catalysed by cobalt-precorrin 5A hydrolase / cobalt-factor III methyltransferase / precorrin-3B C17-methyltransferase: PputW619_4616.
Step 5: Precorrin 4 => Precorrin 5. S-Adenosyl-L-methionine + Precorrin 4 <=> S-Adenosyl-L-homocysteine + Precorrin 5 (R05181, EC 2.1.1.133). Catalysed by precorrin-4/cobalt-precorrin-4 C11-methyltransferase: PputW619_2779.
Step 6: Precorrin 5 => Precorrin 6X. Precorrin 6X + Acetate + S-Adenosyl-L-homocysteine <=> Precorrin 5 + S-Adenosyl-L-methionine + H2O (R05219, EC 2.1.1.152). Catalysed by precorrin-6A synthase: PputW619_2104.
Step 7: Precorrin 6X => Precorrin 6Y. Precorrin 6Y + NADP+ <=> Precorrin 6X + NADPH + H+ (R05150, EC 1.3.1.54). Catalysed by precorrin-6A/cobalt-precorrin-6A reductase: PputW619_4622.
Step 8: Precorrin 6Y => Precorrin 8X. 2 S-Adenosyl-L-methionine + Precorrin 6Y <=> 2 S-Adenosyl-L-homocysteine + Precorrin 8X + CO2 (R05149, EC 2.1.1.132). Catalysed by precorrin-6B C5,15-methyltransferase / cobalt-precorrin-6B C5,C15-methyltransferase: PputW619_4620.
Step 9: Precorrin 8X <=> Hydrogenobyrinate (R05177, EC 5.4.99.61). Catalysed by precorrin-8X/cobalt-precorrin-8 methylmutase: PputW619_4618.
Step 10: Hydrogenobyrinate => Hydrogenobyrinate a,c diamide. Hydrogenobyrinate + 2 L-Glutamine + 2 ATP + 2 H2O <=> Hydrogenobyrinate a,c diamide + 2 Orthophosphate + 2 L-Glutamate + 2 ADP (R05224, EC 6.3.5.9). Catalysed by cobyrinic acid a,c-diamide synthase: PputW619_1232.
Step 11: Hydrogenobyrinate a,c diamide => Cob(II)yrinate a,c diamide. Hydrogenobyrinate a,c diamide + Cobalt ion + ATP + H2O <=> Cob(II)yrinate a,c diamide + Orthophosphate + ADP + H+ (R05227, EC 6.6.1.2). Catalysed by cobaltochelatase CobN: PputW619_2773.

Further reactions:
Coproporphyrin III => Fe-coproporphyrin III. Fe-coproporphyrin III + 2 H+ <=> Coproporphyrin III + Fe2+ (R11329, EC 4.99.1.9). Catalysed by protoporphyrin/coproporphyrin ferrochelatase: PputW619_4445.
Cob(I)yrinate a,c diamide => Adenosyl cobyrinate a,c diamide. Cob(I)yrinate a,c diamide + ATP <=> Adenosyl cobyrinate a,c diamide + Triphosphate (R05220, EC 2.5.1.17). Catalysed by cob(I)alamin adenosyltransferase: PputW619_0956; cob(I)alamin adenosyltransferase: PputW619_1231.
Uroporphyrinogen I => Coproporphyrinogen I. Uroporphyrinogen I <=> Coproporphyrinogen I + 4 CO2 (R04972, EC 4.1.1.37). Catalysed by uroporphyrinogen decarboxylase: PputW619_0392.
Protoporphyrin => Magnesium protoporphyrin. ATP + Protoporphyrin + Magnesium cation + H2O <=> ADP + Orthophosphate + Magnesium protoporphyrin + 2 H+ (R03877, EC 6.6.1.1). Catalysed by magnesium chelatase subunit I: PputW619_2772.
Fe2+ => Fe3+. Oxygen + 4 Fe2+ + 4 H+ <=> 4 Fe3+ + 2 H2O (R00078, EC 1.16.3.1). Catalysed by bacterioferritin: PputW619_1111, PputW619_4648, PputW619_4721.
Heme => Heme O. Heme + H2O + trans,trans-Farnesyl diphosphate <=> Heme O + Diphosphate (R07411, EC 2.5.1.141). Catalysed by heme o synthase: PputW619_0130, PputW619_4372.
Heme O => Heme A. Heme O + H2O + 2 Acceptor <=> Heme A + 2 Reduced acceptor (R07412, EC 1.17.99.9). Catalysed by heme a synthase: PputW619_0129.
Heme => Biliverdin-IX-delta + Fe2+. Heme + 3 Reduced acceptor + 3 Oxygen <=> Biliverdin-IX-delta + CO + Fe2+ + 3 Acceptor + 3 H2O (R11816, EC 1.14.99.58). Catalysed by heme oxygenase (biliverdin-IX-beta and delta-forming): PputW619_4219; heme oxygenase (biliverdin-IX-beta and delta-forming): PputW619_0965.
Heme => Biliverdin-IX-beta + Fe2+. Heme + 3 Reduced acceptor + 3 Oxygen <=> Biliverdin-IX-beta + CO + Fe2+ + 3 Acceptor + 3 H2O (R11817, EC 1.14.99.58). Catalysed by heme oxygenase (biliverdin-IX-beta and delta-forming): PputW619_4219; heme oxygenase (biliverdin-IX-beta and delta-forming): PputW619_0965.
Cob(I)alamin => Cobamide coenzyme. ATP + Cob(I)alamin <=> Triphosphate + Cobamide coenzyme (R01492, EC 2.5.1.17). Catalysed by cob(I)alamin adenosyltransferase: PputW619_0956; cob(I)alamin adenosyltransferase: PputW619_1231.
Cobinamide => Adenosyl cobinamide. ATP + Cobinamide <=> Triphosphate + Adenosyl cobinamide (R07268, EC 2.5.1.17). Catalysed by cob(I)alamin adenosyltransferase: PputW619_0956; cob(I)alamin adenosyltransferase: PputW619_1231.

Modules complete in this genome:
Heme biosynthesis, plants and bacteria, glutamate => heme (M00121)
Cobalamin biosynthesis, cobyrinate a,c-diamide => cobalamin (M00122)
Siroheme biosynthesis, glutamyl-tRNA => siroheme (M00846)
